D-galactose degradation I (Leloir pathway) in an organism or community that the file does not name
Subsystem of agita_genomic (mishakula-group/Dechloromonas_agitata_GSM), a genome-scale metabolic model of an organism or community that the file does not name. It holds 8 reactions and 2 genes.

reaction | equation | compartment | EC | gene rule | PMID
rxn00214_c0: UDPglucose 4-epimerase | UDP-glucose-c0 <-> UDP-galactose-c0 | cytosol | 5.1.3.2 | NZ_KI912532_1_1341163_1342161 | -
UAG4E: UDP-N-acetyl-D-glucosamine 4-epimerase | UDP-N-acetylglucosamine-c0 <-> UDP-N-acetyl-D-galactosamine-c0 | cytosol | 5.1.3.7 | NZ_KI912532_1_1341163_1342161 | -
PGMT: alpha-D-Glucose 1-phosphate 1,6-phosphomutase | Glucose-1-phosphate-c0 <-> D-glucose-6-phosphate-c0 | cytosol | 5.4.2.2, 2.7.5.1 | NZ_KI912532_1_3613398_3614762 | -
rxn00778_c0: D-Ribose 1,5-phosphomutase | Ribose 1-phosphate-c0 <-> ribose-5-phosphate | cytosol | 5.4.2.2, 2.7.5.1 | NZ_KI912532_1_3613398_3614762 | -
rxn02138_c0: dTDPglucose 4-epimerase | dTDPglucose-c0 <-> dTDP-galactose | cytosol | 5.1.3.2 | NZ_KI912532_1_1341163_1342161 | -
rxn02379_c0: alpha-D-Hexose 1-phosphate 1,6-phosphomutase | alpha-D-Hexose 1-phosphate <-> alpha-D-Hexose 6-phosphate | cytosol | 5.4.2.2, 2.7.5.1 | NZ_KI912532_1_3613398_3614762 | -
rxn12204_c0: alpha-D-glucose 1,6-phosphomutase | Glucose-1-phosphate-c0 <-> beta-D-Glucose 6-phosphate-c0 | cytosol | 5.4.2.2, 2.7.5.1 | NZ_KI912532_1_3613398_3614762 | -
rxn15115_c0: D-Ribose 1,5-phosphomutase | Ribose 1-phosphate-c0 <-> alpha-D-Ribose 5-phosphate-c0 | cytosol | 5.4.2.2, 2.7.5.1 | NZ_KI912532_1_3613398_3614762 | -